Amino acids and related molecules in an organism or community that the file does not name
Subsystem of 1080 (emmaatlls/git_repository_emma), a genome-scale metabolic model of an organism or community that the file does not name. It holds 9 reactions and 5 genes.
The model file names no subsystems; reactions are grouped by the subsystem or pathway that their identifiers have in BiGG, VMH, KEGG or MetaCyc, so a group may be only a fragment of its pathway.

reaction | equation | compartment | EC | gene rule | PMID
Arginase | L-Arginine + H2O → L Ornithine + Urea | cytosol | 3.5.3.1 | NOCFIE_04353 | -
Ornithine carbamoyltransferase | Carbamoyl phosphate + L Ornithine ⇌ L-Citrulline + H+ + Phosphate | cytosol | 2.1.3.3 | NOCFIE_01399 | -
Ornithine transacetylase | N2-Acetyl-L-ornithine + L-Glutamate ⇌ N-Acetyl-L-glutamate + L Ornithine | cytosol | 2.3.1.35 | - | -
Imidazoleglycerol phosphate dehydratase | D-erythro-1-(Imidazol-4-yl)glycerol 3-phosphate → H2O + 3-(Imidazol-4-yl)-2-oxopropyl phosphate | cytosol | 4.2.1.19 | NOCFIE_01922 | -
Histidinol phosphate transaminase | L-Glutamate + 3-(Imidazol-4-yl)-2-oxopropyl phosphate ⇌ 2-Oxoglutarate + L-Histidinol phosphate | cytosol | 2.6.1.9 | NOCFIE_02425 | -
5 deoxyribos 5 ylhomocysteinase | H2O + S-Ribosyl-L-homocysteine → L-Homocysteine + D-Ribose | cytosol | 4.4.1.21 | - | -
Sulfinoalanine decarboxylase | L-Cysteate + H+ → CO2 + Taurine | cytosol | 4.1.1.15, 4.1.1.29 | - | -
L methionine S oxide reductase  trdrd | L Methionine S oxide + Reduced thioredoxin → H2O + L-Methionine + Oxidized thioredoxin | cytosol | 1.8.4.13, 1.8.4.14 | NOCFIE_04345 | -
L methionine S oxide reductase  H2O2 | Hydrogen peroxide + L-Methionine → H2O + L Methionine S oxide | cytosol | - | NOCFIE_04345 | -

Genes: NOCFIE_04353, NOCFIE_02425, NOCFIE_01922, NOCFIE_04345, NOCFIE_01399